One subsystem of Generic genome-scale metabolic model of Homo sapiens (vttresearch/Comp2GPR), a genome-scale metabolic model of Homo sapiens: 13 reactions and 24 genes.
The model file names no subsystems; reactions are grouped by the subsystem or pathway that their identifiers have in BiGG, VMH, KEGG or MetaCyc, so a group may be only a fragment of its pathway.

1. Linoleate:oxygen 13-oxidoreductase, EC 1.13.11.12, 1.13.11.33
   linoleate + O2 → 13(S)-HPODE  (cytosol)
   Genes: ALOX15 or ALOX15B

2. 1-hydroperoxy-8-carboxyoctyl-3,4... to 4-oxo-2-nonenal conversion
   1-hydroperoxy-8-carboxyoctyl-3,4-epoxynon-(2E)-enyl-ether ⇌ 4-oxo-2-nonenal + azelaic acid + 3 H+  (cytosol)
   Evidence: PMID 11686005, 11408659

3. 1-hydroperoxy-8-carboxyoctyl-3,4... to 3,4-epoxynonanal conversion
   1-hydroperoxy-8-carboxyoctyl-3,4-epoxynon-(2E)-enyl-ether ⇌ 3,4-epoxynonanal + azelaic acid + H+  (cytosol)
   Evidence: PMID 11686005, 11408659

4. 9(10)-EpOME hydrolase, EC 3.3.2.9, 3.3.2.10
   9(10)-EpOME + H2O ⇌ 9,10-hydroxyoctadec-12(Z)-enoate  (cytosol)
   Genes: EPHX2 or EPHX1
   Evidence: PMID 10933884

5. glucuronosyltransferase (9,10-hydroxyoctadec-12(Z)-enoate), EC 2.4.1.17
   9,10-hydroxyoctadec-12(Z)-enoate + UDP-glucuronate ⇌ 9-hydroxy-10-O-D-glucuronoside-(12Z)-octadecenoate + H+ + UDP  (cytosol)
   Genes: UGT2B10 or UGT2A3 or UGT2B28 or UGT3A1 or UGT2B4 or UGT1A6 or UGT3A2 or UGT2B7 or UGT2A1 or UGT2B15 or UGT2B17 or UGT2B11 or UGT1A5 or UGT1A9 or UGT1A1 or UGT1A8 or UGT1A10 or UGT1A3 or UGT1A7 or UGT1A4
   Evidence: PMID 10933884

6. glucuronosyltransferase (10-hydroxy-octadec-(12Z)-enoate-9-beta-D-glucuronide), EC 2.4.1.17
   10-hydroxy-octadec-(12Z)-enoate-9-beta-D-glucuronide + H+ + UDP ⇌ 9,10-hydroxyoctadec-12(Z)-enoate + UDP-glucuronate  (cytosol)
   Genes: UGT2B10 or UGT2A3 or UGT2B28 or UGT3A1 or UGT2B4 or UGT1A6 or UGT3A2 or UGT2B7 or UGT2A1 or UGT2B15 or UGT2B17 or UGT2B11 or UGT1A5 or UGT1A9 or UGT1A1 or UGT1A8 or UGT1A10 or UGT1A3 or UGT1A7 or UGT1A4
   Evidence: PMID 10933884

7. glucuronosyltransferase (12,13-hydroxyoctadec-9(z)-enoate), EC 2.4.1.17
   12,13-hydroxyoctadec-9(z)-enoate + UDP-glucuronate ⇌ 12-hydroxy-13-O-D-glucuronoside-octadec-(9Z)-enoate + H+ + UDP  (cytosol)
   Genes: UGT2B10 or UGT2A3 or UGT2B28 or UGT3A1 or UGT2B4 or UGT1A6 or UGT3A2 or UGT2B7 or UGT2A1 or UGT2B15 or UGT2B17 or UGT2B11 or UGT1A5 or UGT1A9 or UGT1A1 or UGT1A8 or UGT1A10 or UGT1A3 or UGT1A7 or UGT1A4
   Evidence: PMID 10933884

8. glucuronosyltransferase (12,13-hydroxyoctadec-9(z)-enoate), EC 2.4.1.17
   12,13-hydroxyoctadec-9(z)-enoate + UDP-glucuronate ⇌ 12-O-D-glucuronoside-13-hydroxyoctadec-(9Z)-enoate + H+ + UDP  (cytosol)
   Genes: UGT2B10 or UGT2A3 or UGT2B28 or UGT3A1 or UGT2B4 or UGT1A6 or UGT3A2 or UGT2B7 or UGT2A1 or UGT2B15 or UGT2B17 or UGT2B11 or UGT1A5 or UGT1A9 or UGT1A1 or UGT1A8 or UGT1A10 or UGT1A3 or UGT1A7 or UGT1A4
   Evidence: PMID 10933884

9. 9(10)-EpOME hydrolase, EC 3.3.2.9, 3.3.2.10
   9(10)-EpOME + H2O ⇌ 9,10-hydroxyoctadec-12(Z)-enoate  (endoplasmic reticulum)
   Genes: EPHX2 or EPHX1
   Evidence: PMID 10933884

10. glucuronosyltransferase (9,10-hydroxyoctadec-12(Z)-enoate), EC 2.4.1.17
   9,10-hydroxyoctadec-12(Z)-enoate + UDP-glucuronate → 9-hydroxy-10-O-D-glucuronoside-(12Z)-octadecenoate + H+ + UDP  (endoplasmic reticulum)
   Genes: UGT2B10 or UGT2A3 or UGT2B28 or UGT3A1 or UGT2B4 or UGT1A6 or UGT3A2 or UGT2B7 or UGT2A1 or UGT2B15 or UGT2B17 or UGT2B11 or UGT1A5 or UGT1A9 or UGT1A1 or UGT1A8 or UGT1A10 or UGT1A3 or UGT1A7 or UGT1A4
   Evidence: PMID 10933884

11. glucuronosyltransferase (9,10-hydroxyoctadec-12(Z)-enoate), EC 2.4.1.17
   9,10-hydroxyoctadec-12(Z)-enoate + UDP-glucuronate → 10-hydroxy-octadec-(12Z)-enoate-9-beta-D-glucuronide + H+ + UDP  (endoplasmic reticulum)
   Genes: UGT2B10 or UGT2A3 or UGT2B28 or UGT3A1 or UGT2B4 or UGT1A6 or UGT3A2 or UGT2B7 or UGT2A1 or UGT2B15 or UGT2B17 or UGT2B11 or UGT1A5 or UGT1A9 or UGT1A1 or UGT1A8 or UGT1A10 or UGT1A3 or UGT1A7 or UGT1A4
   Evidence: PMID 10933884

12. glucuronosyltransferase (12,13-hydroxyoctadec-9(z)-enoate), EC 2.4.1.17
   12,13-hydroxyoctadec-9(z)-enoate + UDP-glucuronate → 12-hydroxy-13-O-D-glucuronoside-octadec-(9Z)-enoate + H+ + UDP  (endoplasmic reticulum)
   Genes: UGT2B10 or UGT2A3 or UGT2B28 or UGT3A1 or UGT2B4 or UGT1A6 or UGT3A2 or UGT2B7 or UGT2A1 or UGT2B15 or UGT2B17 or UGT2B11 or UGT1A5 or UGT1A9 or UGT1A1 or UGT1A8 or UGT1A10 or UGT1A3 or UGT1A7 or UGT1A4
   Evidence: PMID 10933884

13. glucuronosyltransferase (12,13-hydroxyoctadec-9(z)-enoate), EC 2.4.1.17
   12,13-hydroxyoctadec-9(z)-enoate + UDP-glucuronate → 12-O-D-glucuronoside-13-hydroxyoctadec-(9Z)-enoate + H+ + UDP  (endoplasmic reticulum)
   Genes: UGT2B10 or UGT2A3 or UGT2B28 or UGT3A1 or UGT2B4 or UGT1A6 or UGT3A2 or UGT2B7 or UGT2A1 or UGT2B15 or UGT2B17 or UGT2B11 or UGT1A5 or UGT1A9 or UGT1A1 or UGT1A8 or UGT1A10 or UGT1A3 or UGT1A7 or UGT1A4
   Evidence: PMID 10933884

Genes: ALOX15, ALOX15B, EPHX2, EPHX1, UGT2B10, UGT2A3, UGT2B28, UGT3A1, UGT2B4, UGT1A6, UGT3A2, UGT2B7, UGT2A1, UGT2B15, UGT2B17, UGT2B11, UGT1A5, UGT1A9, UGT1A1, UGT1A8, UGT1A10, UGT1A3, UGT1A7, UGT1A4

Subsystem: LINOLEATE METABOLISM